One subsystem of AGORA2 Clostridium acetobutylicum DSM 1731, a genome-scale metabolic model of Clostridium acetobutylicum DSM 1731, version 2.01: 94 reactions and 10 genes.

1. 3-oxoacyl-[acyl-carrier-protein] synthase (n-C10:0), EC 2.3.1.41
   H+ + Malonyl-[acyl-carrier protein] + Octanoyl-ACP (n-C8:0ACP) => 3-Oxodecanoyl-[acyl-carrier protein] + acyl carrier protein + CO2  (cytosol)
   Genes: SMB_RS18315 and (fabF or fabF or SMB_RS10310)

2. 3-oxoacyl-[acyl-carrier-protein] reductase (n-C10:0), EC 1.1.1.100
   3-Oxodecanoyl-[acyl-carrier protein] + H+ + NADPH <=> (R)-3-Hydroxydecanoyl-[acyl-carrier protein] + NADP+  (cytosol)
   Genes: ymfI or SMB_RS17730 or fabG

3. 10-methyl-undecanoyl-ACPmalonyl-[acyl-carrier-protein] C-acyltransferase (decarboxylating), EC 2.3.1.41
   10-methyl-undecanoyl-ACP + H+ + Malonyl-[acyl-carrier protein] => 12-methyl-3-oxo-tridecanoyl-ACP + acyl carrier protein + CO2  (cytosol)
   Genes: (SMB_RS10310 or fabF or fabF) and SMB_RS18315

4. 12-methyl-3-oxo-tridecanoyl-ACPNADP+ oxidoreductase, EC 1.1.1.100
   12-methyl-3-oxo-tridecanoyl-ACP + H+ + NADPH <=> 12-methyl-3-hydroxy-tridecanoyl-ACP + NADP+  (cytosol)
   Genes: fabG or SMB_RS17730 or ymfI

5. 3-oxoacyl-[acyl-carrier-protein] synthase (n-C12:0), EC 2.3.1.41
   Decanoyl-ACP (n-C10:0ACP) + H+ + Malonyl-[acyl-carrier protein] => 3-Oxododecanoyl-[acyl-carrier protein] + acyl carrier protein + CO2  (cytosol)
   Genes: SMB_RS18315 and (SMB_RS10310 or fabF or fabF)

6. 3-oxoacyl-[acyl-carrier-protein] reductase (n-C12:0), EC 1.1.1.100
   3-Oxododecanoyl-[acyl-carrier protein] + H+ + NADPH <=> (R)-3-Hydroxydodecanoyl-[acyl-carrier protein] + NADP+  (cytosol)
   Genes: ymfI or fabG or SMB_RS17730

7. 12-methyl-tridecanoyl-ACPmalonyl-[acyl-carrier-protein] C-acyltransferase (decarboxylating), EC 2.3.1.41
   12-methyl-tridecanoyl-ACP + H+ + Malonyl-[acyl-carrier protein] => 14-methyl-3-oxo-pentadecanoyl-ACP + acyl carrier protein + CO2  (cytosol)
   Genes: (fabF or SMB_RS10310 or fabF) and SMB_RS18315

8. 14-methyl-3-oxo-pentadecanoyl-ACPNADP+ oxidoreductase, EC 1.1.1.100
   14-methyl-3-oxo-pentadecanoyl-ACP + H+ + NADPH <=> 14-methyl-3-hydroxy-pentadecanoyl-ACP + NADP+  (cytosol)
   Genes: ymfI or SMB_RS17730 or fabG

9. 3-oxoacyl-[acyl-carrier-protein] synthase (n-C14:0), EC 2.3.1.41
   Dodecanoyl-ACP (n-C12:0ACP) + H+ + Malonyl-[acyl-carrier protein] => 3-Oxotetradecanoyl-[acyl-carrier protein] + acyl carrier protein + CO2  (cytosol)
   Genes: (fabF or SMB_RS10310 or fabF) and SMB_RS18315

10. 3-oxoacyl-[acyl-carrier-protein] reductase (n-C14:0), EC 1.1.1.100
   3-Oxotetradecanoyl-[acyl-carrier protein] + H+ + NADPH <=> (R)-3-Hydroxytetradecanoyl-[acyl-carrier protein] + NADP+  (cytosol)
   Genes: ymfI or fabG or SMB_RS17730

11. 3-oxoacyl-[acyl-carrier-protein] synthase (n-C16:0), EC 2.3.1.41
   H+ + Malonyl-[acyl-carrier protein] + Myristoyl-ACP (n-C14:0ACP) => 3-Oxohexadecanoyl-[acyl-carrier protein] + acyl carrier protein + CO2  (cytosol)
   Genes: SMB_RS18315 and (fabF or fabF or SMB_RS10310)

12. 3-oxoacyl-[acyl-carrier-protein] reductase (n-C16:0), EC 1.1.1.100
   3-Oxohexadecanoyl-[acyl-carrier protein] + H+ + NADPH <=> R-3-hydroxypalmitoyl-[acyl-carrier protein] + NADP+  (cytosol)
   Genes: ymfI or SMB_RS17730 or fabG

13. 3-oxoacyl-[acyl-carrier-protein] synthase (n-C18:0), EC 2.3.1.41
   H+ + Malonyl-[acyl-carrier protein] + Palmitoyl-ACP (n-C16:0ACP) => 3-Oxooctadecanoyl-[acyl-carrier protein] + acyl carrier protein + CO2  (cytosol)
   Genes: SMB_RS18315 and (fabF or SMB_RS10310 or fabF)

14. 3-oxoacyl-[acyl-carrier-protein] reductase (n-C18:0), EC 1.1.1.100
   3-Oxooctadecanoyl-[acyl-carrier protein] + H+ + NADPH <=> (R)-3-Hydroxyoctadecanoyl-[acyl-carrier protein] + NADP+  (cytosol)
   Genes: SMB_RS17730 or fabG or ymfI

15. 2-methylpropionyl-ACPmalonyl-[acyl-carrier-protein] C-acyltransferase (decarboxylating), EC 2.3.1.41
   2-methylpropionyl-ACP,isobutyryl-ACP + H+ + Malonyl-[acyl-carrier protein] => 4-methyl-3-oxo-pentanoyl-ACP + acyl carrier protein + CO2  (cytosol)
   Genes: SMB_RS18315 and (fabF or SMB_RS10310 or fabF)

16. 4-methyl-3-oxo-pentanoyl-ACPNADP+ oxidoreductase, EC 1.1.1.100
   4-methyl-3-oxo-pentanoyl-ACP + H+ + NADPH <=> 4-methyl-3-hydroxy-pentanoyl-ACP + NADP+  (cytosol)
   Genes: fabG or SMB_RS17730 or ymfI

17. 3-methylbutanoyl-ACPmalonyl-[acyl-carrier-protein] C-acyltransferase (decarboxylating), EC 2.3.1.41
   3-methylbutanoyl-ACP,isovaleryl-ACP + H+ + Malonyl-[acyl-carrier protein] => 5-methyl-3-oxo-hexanoyl-ACP + acyl carrier protein + CO2  (cytosol)
   Genes: SMB_RS18315 and (fabF or fabF or SMB_RS10310)

18. 5-methyl-3-oxo-hexanoyl-ACPNADP+ oxidoreductase, EC 1.1.1.100
   5-methyl-3-oxo-hexanoyl-ACP + H+ + NADPH <=> 5-methyl-3-hydroxy-hexanoyl-ACP + NADP+  (cytosol)
   Genes: SMB_RS17730 or fabG or ymfI

19. 5-methyl-3-hydroxy-hexanoyl-ACP hydro-lyase, EC 4.2.1.59
   5-methyl-3-hydroxy-hexanoyl-ACP => 5-methyl-trans-hex-2-enoyl-ACP + H2O  (cytosol)

20. 5-methyl-trans-hex-2-enoyl-ACPNAD+ oxidoreductase (A-specific), EC 1.3.1.9
   5-methyl-trans-hex-2-enoyl-ACP + H+ + NADH => 5-methyl-hexanoyl-ACP + NAD+  (cytosol)

21. 5-methyl-hexanoyl-ACPmalonyl-[acyl-carrier-protein] C-acyltransferase (decarboxylating), EC 2.3.1.41
   5-methyl-hexanoyl-ACP + H+ + Malonyl-[acyl-carrier protein] => 7-methyl-3-oxo-octanoyl-ACP + acyl carrier protein + CO2  (cytosol)
   Genes: SMB_RS18315 and (SMB_RS10310 or fabF or fabF)

22. 7-methyl-3-oxo-octanoyl-ACPNADP+ oxidoreductase, EC 1.1.1.100
   7-methyl-3-oxo-octanoyl-ACP + H+ + NADPH <=> 7-methyl-3-hydroxy-octanoyl-ACP + NADP+  (cytosol)
   Genes: ymfI or SMB_RS17730 or fabG

23. 7-methyl-3-hydroxy-octanoyl-ACP hydro-lyase, EC 4.2.1.59
   7-methyl-3-hydroxy-octanoyl-ACP => 7-methyl-trans-oct-2-enoyl-ACP + H2O  (cytosol)

24. 7-methyl-trans-oct-2-enoyl-ACPNAD+ oxidoreductase (A-specific), EC 1.3.1.9
   7-methyl-trans-oct-2-enoyl-ACP + H+ + NADH => 7-methyl-octanoyl-ACP + NAD+  (cytosol)

25. 7-methyl-octanoyl-ACPmalonyl-[acyl-carrier-protein] C-acyltransferase (decarboxylating), EC 2.3.1.41
   7-methyl-octanoyl-ACP + H+ + Malonyl-[acyl-carrier protein] => 9-methyl-3-oxo-decanoyl-ACP + acyl carrier protein + CO2  (cytosol)
   Genes: SMB_RS18315 and (fabF or SMB_RS10310 or fabF)

26. 9-methyl-3-oxo-decanoyl-ACPNADP+ oxidoreductase, EC 1.1.1.100
   9-methyl-3-oxo-decanoyl-ACP + H+ + NADPH <=> 9-methyl-3-hydroxy-decanoyl-ACP + NADP+  (cytosol)
   Genes: ymfI or SMB_RS17730 or fabG

27. 9-methyl-3-hydroxy-decanoyl-ACP hydro-lyase, EC 4.2.1.59
   9-methyl-3-hydroxy-decanoyl-ACP => 9-methyl-trans-dec-2-enoyl-ACP + H2O  (cytosol)

28. 9-methyl-trans-dec-2-enoyl-ACPNAD+ oxidoreductase (A-specific), EC 1.3.1.9
   9-methyl-trans-dec-2-enoyl-ACP + H+ + NADH => 9-methyl-decanoyl-ACP + NAD+  (cytosol)

29. 9-methyl-decanoyl-ACPmalonyl-[acyl-carrier-protein] C-acyltransferase (decarboxylating), EC 2.3.1.41
   9-methyl-decanoyl-ACP + H+ + Malonyl-[acyl-carrier protein] => 11-methyl-3-oxo-dodecanoyl-ACP + acyl carrier protein + CO2  (cytosol)
   Genes: (fabF or SMB_RS10310 or fabF) and SMB_RS18315

30. 11-methyl-3-oxo-dodecanoyl-ACPNADP+ oxidoreductase, EC 1.1.1.100
   11-methyl-3-oxo-dodecanoyl-ACP + H+ + NADPH <=> 11-methyl-3-hydroxy-dodecanoyl-ACP + NADP+  (cytosol)
   Genes: ymfI or fabG or SMB_RS17730

31. 11-methyl-3-hydroxy-dodecanoyl-ACP hydro-lyase, EC 4.2.1.59
   11-methyl-3-hydroxy-dodecanoyl-ACP => 11-methyl-trans-dodec-2-enoyl-ACP + H2O  (cytosol)

32. 11-methyl-trans-dodec-2-enoyl-ACPNAD+ oxidoreductase (A-specific), EC 1.3.1.9
   11-methyl-trans-dodec-2-enoyl-ACP + H+ + NADH => 11-methyl-dodecanoyl-ACP + NAD+  (cytosol)

33. 11-methyl-dodecanoyl-ACPmalonyl-[acyl-carrier-protein] C-acyltransferase (decarboxylating), EC 2.3.1.41
   11-methyl-dodecanoyl-ACP + H+ + Malonyl-[acyl-carrier protein] => 13-methyl-3-oxo-tetra-decanoyl-ACP + acyl carrier protein + CO2  (cytosol)
   Genes: SMB_RS18315 and (fabF or SMB_RS10310 or fabF)

34. 13-methyl-3-oxo-tetra-decanoyl-ACPNADP+ oxidoreductase, EC 1.1.1.100
   13-methyl-3-oxo-tetra-decanoyl-ACP + H+ + NADPH <=> 13-methyl-3-hydroxy-tetra-decanoyl-ACP + NADP+  (cytosol)
   Genes: fabG or SMB_RS17730 or ymfI

35. 13-methyl-3-hydroxy-tetra-decanoyl-ACP hydro-lyase, EC 4.2.1.59
   13-methyl-3-hydroxy-tetra-decanoyl-ACP => 13-methyl-trans-tetra-dec-2-enoyl-ACP + H2O  (cytosol)

36. 13-methyl-trans-tetra-dec-2-enoyl-ACPNAD+ oxidoreductase (A-specific), EC 1.3.1.9
   13-methyl-trans-tetra-dec-2-enoyl-ACP + H+ + NADH => 13-methyl-tetra-decanoyl-ACP + NAD+  (cytosol)

37. 13-methyl-tetra-decanoyl-ACPmalonyl-[acyl-carrier-protein] C-acyltransferase (decarboxylating), EC 2.3.1.41
   13-methyl-tetra-decanoyl-ACP + H+ + Malonyl-[acyl-carrier protein] => 15-methyl-3-oxo-hexa-decanoyl-ACP + acyl carrier protein + CO2  (cytosol)
   Genes: SMB_RS18315 and (fabF or SMB_RS10310 or fabF)

38. 15-methyl-3-oxo-hexa-decanoyl-ACPNADP+ oxidoreductase, EC 1.1.1.100
   15-methyl-3-oxo-hexa-decanoyl-ACP + H+ + NADPH <=> 15-methyl-3-hydroxy-hexa-decanoyl-ACP + NADP+  (cytosol)
   Genes: ymfI or SMB_RS17730 or fabG

39. 15-methyl-3-hydroxy-hexa-decanoyl-ACP hydro-lyase, EC 4.2.1.59
   15-methyl-3-hydroxy-hexa-decanoyl-ACP => 15-methyl-trans-hexa-dec-2-enoyl-ACP + H2O  (cytosol)

40. 15-methyl-trans-hexa-dec-2-enoyl-ACPNAD+ oxidoreductase (A-specific), EC 1.3.1.9
   15-methyl-trans-hexa-dec-2-enoyl-ACP + H+ + NADH => 15-methyl-hexa-decanoyl-ACP + NAD+  (cytosol)

41. 4-methyl-3-oxo-hexanoyl-ACPmalonyl-[acyl-carrier-protein] C-acyltransferase (decarboxylating), EC 2.3.1.41
   2-methylbutanoyl-ACP,2-methylbutyryl-ACP + H+ + Malonyl-[acyl-carrier protein] => 4-methyl-3-oxo-hexanoyl-ACP + acyl carrier protein + CO2  (cytosol)
   Genes: SMB_RS18315 and (fabF or fabF or SMB_RS10310)

42. 4-methyl-3-oxo-hexanoyl-ACPNADP+ oxidoreductase, EC 1.1.1.100
   4-methyl-3-oxo-hexanoyl-ACP + H+ + NADPH <=> 4-methyl-3-hydroxy-hexanoyl-ACP + NADP+  (cytosol)
   Genes: fabG or SMB_RS17730 or ymfI

43. 4-methyl-3-hydroxy-hexanoyl-ACP hydro-lyase, EC 4.2.1.59
   4-methyl-3-hydroxy-hexanoyl-ACP => 4-methyl-trans-hex-2-enoyl-ACP + H2O  (cytosol)

44. 4-methyl-trans-hex-2-enoyl-ACPNAD+ oxidoreductase (A-specific), EC 1.3.1.9
   4-methyl-trans-hex-2-enoyl-ACP + H+ + NADH => 4-methyl-hexanoyl-ACP + NAD+  (cytosol)

45. 4-methyl-hexanoyl-ACPmalonyl-[acyl-carrier-protein] C-acyltransferase (decarboxylating), EC 2.3.1.41
   4-methyl-hexanoyl-ACP + H+ + Malonyl-[acyl-carrier protein] => 6-methyl-3-oxo-octanoyl-ACP + acyl carrier protein + CO2  (cytosol)
   Genes: SMB_RS18315 and (fabF or SMB_RS10310 or fabF)

46. 6-methyl-3-oxo-octanoyl-ACPNADP+ oxidoreductase, EC 1.1.1.100
   6-methyl-3-oxo-octanoyl-ACP + H+ + NADPH <=> 6-methyl-3-hydroxy-octanoyl-ACP + NADP+  (cytosol)
   Genes: SMB_RS17730 or fabG or ymfI

47. 6-methyl-3-hydroxy-octanoyl-ACP hydro-lyase, EC 4.2.1.59
   6-methyl-3-hydroxy-octanoyl-ACP => 6-methyl-trans-oct-2-enoyl-ACP + H2O  (cytosol)

48. 6-methyl-trans-oct-2-enoyl-ACPNAD+ oxidoreductase (A-specific), EC 1.3.1.9
   6-methyl-trans-oct-2-enoyl-ACP + H+ + NADH => 6-methyl-octanoyl-ACP + NAD+  (cytosol)

49. 6-methyl-octanoyl-ACPmalonyl-[acyl-carrier-protein] C-acyltransferase (decarboxylating), EC 2.3.1.41
   6-methyl-octanoyl-ACP + H+ + Malonyl-[acyl-carrier protein] => 8-methyl-3-oxo-decanoyl-ACP + acyl carrier protein + CO2  (cytosol)
   Genes: SMB_RS18315 and (fabF or SMB_RS10310 or fabF)

50. 8-methyl-3-oxo-decanoyl-ACPNADP+ oxidoreductase, EC 1.1.1.100
   8-methyl-3-oxo-decanoyl-ACP + H+ + NADPH <=> 8-methyl-3-hydroxy-decanoyl-ACP + NADP+  (cytosol)
   Genes: ymfI or SMB_RS17730 or fabG

51. 8-methyl-3-hydroxy-decanoyl-ACP hydro-lyase, EC 4.2.1.59
   8-methyl-3-hydroxy-decanoyl-ACP => 8-methyl-trans-dec-2-enoyl-ACP + H2O  (cytosol)

52. 8-methyl-trans-dec-2-enoyl-ACPNAD+ oxidoreductase (A-specific), EC 1.3.1.9
   8-methyl-trans-dec-2-enoyl-ACP + H+ + NADH => 8-methyl-decanoyl-ACP + NAD+  (cytosol)

53. 8-methyl-decanoyl-ACPmalonyl-[acyl-carrier-protein] C-acyltransferase (decarboxylating), EC 2.3.1.41
   8-methyl-decanoyl-ACP + H+ + Malonyl-[acyl-carrier protein] => 10-methyl-3-oxo-dodecanoyl-ACP + acyl carrier protein + CO2  (cytosol)
   Genes: (SMB_RS10310 or fabF or fabF) and SMB_RS18315

54. 10-methyl-3-oxo-dodecanoyl-ACPNADP+ oxidoreductase, EC 1.1.1.100
   10-methyl-3-oxo-dodecanoyl-ACP + H+ + NADPH <=> 10-methyl-3-hydroxy-dodecanoyl-ACP + NADP+  (cytosol)
   Genes: ymfI or SMB_RS17730 or fabG

55. 10-methyl-3-hydroxy-dodecanoyl-ACP hydro-lyase, EC 4.2.1.59
   10-methyl-3-hydroxy-dodecanoyl-ACP => 10-methyl-trans-dodec-2-enoyl-ACP + H2O  (cytosol)

56. 10-methyl-trans-dodec-2-enoyl-ACPNAD+ oxidoreductase (A-specific), EC 1.3.1.9
   10-methyl-trans-dodec-2-enoyl-ACP + H+ + NADH => 10-methyl-dodecanoyl-ACP + NAD+  (cytosol)

57. 10-methyl-dodecanoyl-ACPmalonyl-[acyl-carrier-protein] C-acyltransferase (decarboxylating), EC 2.3.1.41
   10-methyl-dodecanoyl-ACP + H+ + Malonyl-[acyl-carrier protein] => 12-methyl-3-oxo-tetra-decanoyl-ACP + acyl carrier protein + CO2  (cytosol)
   Genes: (fabF or SMB_RS10310 or fabF) and SMB_RS18315

58. 12-methyl-3-oxo-tetra-decanoyl-ACPNADP+ oxidoreductase, EC 1.1.1.100
   12-methyl-3-oxo-tetra-decanoyl-ACP + H+ + NADPH <=> 12-methyl-3-hydroxy-tetra-decanoyl-ACP + NADP+  (cytosol)
   Genes: fabG or SMB_RS17730 or ymfI

59. 12-methyl-3-hydroxy-tetra-decanoyl-ACP hydro-lyase, EC 4.2.1.59
   12-methyl-3-hydroxy-tetra-decanoyl-ACP => 12-methyl-trans-tetra-dec-2-enoyl-ACP + H2O  (cytosol)

60. 12-methyl-trans-tetra-dec-2-enoyl-ACPNAD+ oxidoreductase (A-specific), EC 1.3.1.9
   12-methyl-trans-tetra-dec-2-enoyl-ACP + H+ + NADH => 12-methyl-tetra-decanoyl-ACP + NAD+  (cytosol)

61. 12-methyl-tetra-decanoyl-ACPmalonyl-[acyl-carrier-protein] C-acyltransferase (decarboxylating), EC 2.3.1.41
   12-methyl-tetra-decanoyl-ACP + H+ + Malonyl-[acyl-carrier protein] => 14-methyl-3-oxo-hexa-decanoyl-ACP + acyl carrier protein + CO2  (cytosol)
   Genes: SMB_RS18315 and (SMB_RS10310 or fabF or fabF)

62. 14-methyl-3-oxo-hexa-decanoyl-ACPNADP+ oxidoreductase, EC 1.1.1.100
   14-methyl-3-oxo-hexa-decanoyl-ACP + H+ + NADPH <=> 14-methyl-3-hydroxy-hexa-decanoyl-ACP + NADP+  (cytosol)
   Genes: ymfI or SMB_RS17730 or fabG

63. 14-methyl-3-hydroxy-hexa-decanoyl-ACP hydro-lyase, EC 4.2.1.59
   14-methyl-3-hydroxy-hexa-decanoyl-ACP => 14-methyl-trans-hexa-dec-2-enoyl-ACP + H2O  (cytosol)

64. 14-methyl-trans-hexa-dec-2-enoyl-ACPNAD+ oxidoreductase (A-specific), EC 1.3.1.9
   14-methyl-trans-hexa-dec-2-enoyl-ACP + H+ + NADH => 14-methyl-hexa-decanoyl-ACP + NAD+  (cytosol)

65. 4-methyl-pentanoyl-ACPmalonyl-[acyl-carrier-protein] C-acyltransferase (decarboxylating), EC 2.3.1.41
   4-methyl-pentanoyl-ACP + H+ + Malonyl-[acyl-carrier protein] => 6-methyl-3-oxo-heptanoyl-ACP + acyl carrier protein + CO2  (cytosol)
   Genes: (fabF or SMB_RS10310 or fabF) and SMB_RS18315

66. 6-methyl-3-oxo-heptanoyl-ACPNADP+ oxidoreductase, EC 1.1.1.100
   6-methyl-3-oxo-heptanoyl-ACP + H+ + NADPH <=> 6-methyl-3-hydroxy-heptanoyl-ACP + NADP+  (cytosol)
   Genes: SMB_RS17730 or fabG or ymfI

67. 3-oxoacyl-[acyl-carrier-protein] synthase (n-C6:0), EC 2.3.1.41
   Butyryl-ACP (n-C4:0ACP) + H+ + Malonyl-[acyl-carrier protein] => 3-Oxohexanoyl-[acyl-carrier protein] + acyl carrier protein + CO2  (cytosol)
   Genes: (fabF or SMB_RS10310 or fabF) and SMB_RS18315

68. 3-oxoacyl-[acyl-carrier-protein] reductase (n-C6:0), EC 1.1.1.100
   3-Oxohexanoyl-[acyl-carrier protein] + H+ + NADPH <=> (R)-3-Hydroxyhexanoyl-[acyl-carrier protein] + NADP+  (cytosol)
   Genes: SMB_RS17730 or fabG or ymfI

69. 6-methyl-heptanoyl-ACPmalonyl-[acyl-carrier-protein] C-acyltransferase (decarboxylating), EC 2.3.1.41
   6-methyl-heptanoyl-ACP + H+ + Malonyl-[acyl-carrier protein] => 8-methyl-3-oxo-nonanoyl-ACP + acyl carrier protein + CO2  (cytosol)
   Genes: (fabF or fabF or SMB_RS10310) and SMB_RS18315

70. 8-methyl-3-oxo-nonanoyl-ACPNADP+ oxidoreductase, EC 1.1.1.100
   8-methyl-3-oxo-nonanoyl-ACP + H+ + NADPH <=> 8-methyl-3-hydroxy-nonanoyl-ACP + NADP+  (cytosol)
   Genes: ymfI or fabG or SMB_RS17730

71. 3-oxoacyl-[acyl-carrier-protein] synthase (n-C8:0), EC 2.3.1.41
   H+ + Hexanoyl-ACP (n-C6:0ACP) + Malonyl-[acyl-carrier protein] => 3-Oxooctanoyl-[acyl-carrier protein] + acyl carrier protein + CO2  (cytosol)
   Genes: SMB_RS18315 and (fabF or SMB_RS10310 or fabF)

72. 3-oxoacyl-[acyl-carrier-protein] reductase (n-C8:0), EC 1.1.1.100
   3-Oxooctanoyl-[acyl-carrier protein] + H+ + NADPH <=> (R)-3-Hydroxyoctanoyl-[acyl-carrier protein] + NADP+  (cytosol)
   Genes: fabG or SMB_RS17730 or ymfI

73. 8-methyl-nonanoyl-ACPmalonyl-[acyl-carrier-protein] C-acyltransferase (decarboxylating), EC 2.3.1.41
   8-methyl-nonanoyl-ACP + H+ + Malonyl-[acyl-carrier protein] => 10-methyl-3-oxo-undecanoyl-ACP + acyl carrier protein + CO2  (cytosol)
   Genes: (fabF or fabF or SMB_RS10310) and SMB_RS18315

74. 10-methyl-3-oxo-undecanoyl-ACPNADP+ oxidoreductase, EC 1.1.1.100
   10-methyl-3-oxo-undecanoyl-ACP + H+ + NADPH <=> 10-methyl-3-hydroxy-undecanoyl-ACP + NADP+  (cytosol)
   Genes: SMB_RS17730 or fabG or ymfI

75. 3-hydroxyacyl-CoA dehydratase (3-hydroxyisobutyryl-CoA), EC 4.2.1.17
   2-Methylprop-2-enoyl-CoA + H2O => (S)-3-Hydroxyisobutyryl-CoA  (cytosol)
   Genes: SMB_RS10350 or SMB_RS10330

76. 3-hydroxyacyl-CoA ((R)-3-hydroxybutanoyl-CoA), EC 4.2.1.55
   (R)-3-hydroxybutanoyl-CoA(4-) <=> crotonoyl-CoA(4-) + H2O  (cytosol)
   Genes: SMB_RS13920

77. 3-hydroxyacyl-CoA dehydratase (3-hydroxybutanoyl-CoA), EC 4.2.1.17
   (S)-3-hydroxybutanoyl-CoA(4-) <=> crotonoyl-CoA(4-) + H2O  (cytosol)
   Genes: SMB_RS10350 or SMB_RS10330

78. 2-Methylprop-2-enoyl-CoA (2-Methylbut-2-enoyl-CoA), EC 4.2.1.17
   2-methylcrotonoyl-CoA(4-) + H2O <=> (2S,3S)-3-hydroxy-2-methylbutanoyl-CoA(4-)  (cytosol)
   Genes: SMB_RS10330 or SMB_RS10350

79. 3-hydroxyacyl-CoA dehydrogenase (2-Methylacetoacetyl-CoA), EC 1.1.1.35
   (2S,3S)-3-hydroxy-2-methylbutanoyl-CoA(4-) + NAD+ <=> 2-methylacetoacetyl-CoA(4-) + H+ + NADH  (cytosol)
   Genes: SMB_RS10315 and unknown gene

80. 3-hydroxyacyl-CoA dehydrogenase (acetoacetyl-CoA), EC 1.1.1.35
   Acetoacetyl-CoA + H+ + NADH <=> (S)-3-hydroxybutanoyl-CoA(4-) + NAD+  (cytosol)
   Genes: SMB_RS10315 and unknown gene

81. 3-hydroxyacyl-CoA dehydrogenase (3-oxohexanoyl-CoA), EC 1.1.1.35
   3-Oxohexanoyl-CoA + H+ + NADH <=> (S)-3-Hydroxyhexanoyl-CoA + NAD+  (cytosol)
   Genes: unknown gene and SMB_RS10315

82. 3-hydroxyacyl-CoA dehydrogenase (3-oxooctanoyl-CoA), EC 1.1.1.35
   3-Oxooctanoyl-CoA + H+ + NADH <=> (S)-3-Hydroxyoctanoyl-CoA + NAD+  (cytosol)
   Genes: unknown gene and SMB_RS10315

83. 3-hydroxyacyl-CoA dehydratase (3-hydroxyoctanoyl-CoA), EC 4.2.1.17
   (S)-3-Hydroxyoctanoyl-CoA <=> H2O + trans-Oct-2-enoyl-CoA  (cytosol)
   Genes: SMB_RS10350 or SMB_RS10330

84. 3-hydroxyacyl-CoA dehydrogenase (3-oxodecanoyl-CoA), EC 1.1.1.35
   3-Oxodecanoyl-CoA + H+ + NADH <=> (S)-3-Hydroxydecanoyl-CoA + NAD+  (cytosol)
   Genes: SMB_RS10315 and unknown gene

85. 3-hydroxyacyl-CoA dehydratase (3-hydroxydecanoyl-CoA), EC 4.2.1.17
   (S)-3-Hydroxydecanoyl-CoA <=> trans-Dec-2-enoyl-CoA + H2O  (cytosol)
   Genes: SMB_RS10330 or SMB_RS10350

86. 3-hydroxyacyl-CoA dehydrogenase (3-oxododecanoyl-CoA), EC 1.1.1.35
   3-Oxododecanoyl-CoA + H+ + NADH <=> (S)-3-Hydroxydodecanoyl-CoA + NAD+  (cytosol)
   Genes: SMB_RS10315 and unknown gene

87. 3-hydroxyacyl-CoA dehydratase (3-hydroxydodecanoyl-CoA), EC 4.2.1.17
   (S)-3-Hydroxydodecanoyl-CoA <=> trans-Dodec-2-enoyl-CoA + H2O  (cytosol)
   Genes: SMB_RS10330 or SMB_RS10350

88. 3-hydroxyacyl-CoA dehydrogenase (3-oxotetradecanoyl-CoA), EC 1.1.1.35
   3-Oxotetradecanoyl-CoA + H+ + NADH <=> (S)-3-Hydroxytetradecanoyl-CoA + NAD+  (cytosol)
   Genes: SMB_RS10315 and unknown gene

89. 3-hydroxyacyl-CoA dehydratase (3-hydroxytetradecanoyl-CoA), EC 4.2.1.17
   (S)-3-Hydroxytetradecanoyl-CoA <=> H2O + trans-Tetradec-2-enoyl-CoA  (cytosol)
   Genes: SMB_RS10330 or SMB_RS10350

90. 3-hydroxyacyl-CoA dehydrogenase (3-oxohexadecanoyl-CoA), EC 1.1.1.35
   3-oxopalmitoyl-CoA(4-) + H+ + NADH <=> (S)-3-Hydroxyhexadecanoyl-CoA + NAD+  (cytosol)
   Genes: unknown gene and SMB_RS10315

91. 3-hydroxyacyl-CoA dehydratase (3-hydroxyhexadecanoyl-CoA), EC 4.2.1.17
   (S)-3-Hydroxyhexadecanoyl-CoA <=> H2O + trans-Hexadec-2-enoyl-CoA  (cytosol)
   Genes: SMB_RS10350 or SMB_RS10330

92. 3-hydroxyadipyl-CoA dehydrogenase (NADH), EC 1.1.1.35
   (3S)-3-Hydroxyadipyl-CoA + NAD+ => H+ + NADH + 3-Oxoadipyl-CoA  (cytosol)
   Genes: SMB_RS10315 and unknown gene

93. beta-ketoacyl-ACP synthase, EC 2.3.1.41
   Acetyl-ACP + H+ + Malonyl-[acyl-carrier protein] => acyl carrier protein + Acetoacetyl-ACP + CO2  (cytosol)
   Genes: SMB_RS18315 and (fabF or SMB_RS10310 or fabF)

94. 3-oxoacyl-[acyl-carrier-protein] reductase (n-C4:0), EC 1.1.1.100
   Acetoacetyl-ACP + H+ + NADPH <=> (3R)-3-Hydroxyacyl-[acyl-carrier protein] + NADP+  (cytosol)
   Genes: fabG or SMB_RS17730 or ymfI

Subsystem: Fatty acid synthesis